One subsystem of NT5006 (franciscozorrilla/melanie_screen_GEMs), a genome-scale metabolic model of an organism or community that the file does not name: 5 reactions and 5 genes.
The model file names no subsystems; reactions are grouped by the subsystem or pathway that their identifiers have in BiGG, VMH, KEGG or MetaCyc, so a group may be only a fragment of its pathway.

1. L-alanine dehydrogenase, EC 1.4.1.1
   L-Alanine + H2O + Nicotinamide adenine dinucleotide -> H+ + Nicotinamide adenine dinucleotide - reduced + Ammonium + Pyruvate  (cytosol)
   Genes: NZ_CP068170_1_677

2. Carboxyspermidine dehydrogenase, EC 1.5.1.43
   L-Aspartate 4-semialdehyde + H+ + Nicotinamide adenine dinucleotide phosphate - reduced + Putrescine -> H2O + Nicotinamide adenine dinucleotide phosphate + Carboxyspermidine  (cytosol)
   Genes: NZ_CP068170_1_2526

3. Carboxynorspermidine decarboxylase, EC 4.1.1.96
   H+ + Carboxyspermidine -> CO2 + Spermidine  (cytosol)
   Genes: NZ_CP068170_1_2525

4. Pyridoxal-5-phosphate synthase
   Glyceraldehyde 3-phosphate + L-Glutamine + Alpha-D-Ribose 5-phosphate -> L-Glutamate + H+ + 3 H2O + Phosphate + Pyridoxal 5'-phosphate  (cytosol)

5. Ornithine transacetylase, EC 2.3.1.35
   N2-Acetyl-L-ornithine + L-Glutamate <-> N-Acetyl-L-glutamate + Ornithine  (cytosol)
   Genes: NZ_CP068170_1_188 or NZ_CP068170_1_403

Subsystem: Amino Acid Metabolism